A KEGG organism pathway
Organism: Campylobacter subantarcticus LMG 24377 (Prokaryotes > Bacteria > Campylobacterota > Campylobacter)
Derived from the reference map by orthology, which does not show that the pathway is active here.

## Reactions
  beta-Alanine => Pantothenate. ATP + (R)-Pantoate + beta-Alanine <=> AMP + Diphosphate + Pantothenate (R02473, EC 6.3.2.1). Catalysed by pantoate--beta-alanine ligase: panC (CSUB8523_1669).
  L-Aspartate => beta-Alanine. L-Aspartate <=> beta-Alanine + CO2 (R00489, EC 4.1.1.11). Catalysed by aspartate 1-decarboxylase: panD (CSUB8523_1668).
  Spermidine => 1,3-Diaminopropane + 4-Aminobutyraldehyde. Spermidine + Oxygen + H2O <=> 1,3-Diaminopropane + 4-Aminobutyraldehyde + Hydrogen peroxide (R01914, EC 1.5.99.6). Catalysed by spermidine dehydrogenase: CSUB8523_1348.

Name of this pathway: beta-Alanine metabolism - Campylobacter subantarcticus LMG 24377
KEGG pathway csf00410
Class: Metabolism > Metabolism of other amino acids
